A KEGG organism pathway
Organism: Lactococcus lactis subsp. lactis NCDO 2118 (Prokaryotes > Bacteria > Bacilli > Lactococcus)
Genes are placed on KEGG's reference pathway by orthology. The organism may not use every step.

Reaction sequence 1:
Step 1: Acetyl-[acyl-carrier protein] + Malonyl-[acyl-carrier protein] => Acetoacetyl-[acp]. Acetyl-[acyl-carrier protein] + Malonyl-[acyl-carrier protein] <=> Acetoacetyl-[acp] + CO2 + Acyl-carrier protein (R04355, EC 2.3.1.179). Catalysed by 3-oxoacyl-[acyl-carrier-protein] synthase II: fabF (NCDO2118_0791).
Step 2: Acetoacetyl-[acp] => (3R)-3-Hydroxybutanoyl-[acyl-carrier protein]. (3R)-3-Hydroxybutanoyl-[acyl-carrier protein] + NADP+ <=> Acetoacetyl-[acp] + NADPH + H+ (R04533, EC 1.1.1.100). Catalysed by 3-oxoacyl-[acyl-carrier protein] reductase: NCDO2118_0099, NCDO2118_0790, NCDO2118_0809, fabG (NCDO2118_1892).
Step 3: (3R)-3-Hydroxybutanoyl-[acyl-carrier protein] => But-2-enoyl-[acyl-carrier protein]. (3R)-3-Hydroxybutanoyl-[acyl-carrier protein] <=> But-2-enoyl-[acyl-carrier protein] + H2O (R04428, EC 4.2.1.59). Catalysed by 3-hydroxyacyl-[acyl-carrier-protein] dehydratase: fabZ1 (NCDO2118_0548), fabZ2 (NCDO2118_0793).
Step 4: But-2-enoyl-[acyl-carrier protein] => Butyryl-[acp]. Butyryl-[acp] + NAD+ <=> But-2-enoyl-[acyl-carrier protein] + NADH + H+ (R04429, EC 1.3.1.9). Catalysed by enoyl-[acyl-carrier protein] reductase I: fabl (NCDO2118_0549); enoyl-[acyl-carrier protein] reductase II: yseE (NCDO2118_1893). Alternatively: Butyryl-[acp] + NADP+ <=> But-2-enoyl-[acyl-carrier protein] + NADPH + H+ (R04430, EC 1.3.1.10). Catalysed by enoyl-[acyl-carrier protein] reductase I: fabl.
Step 5: Butyryl-[acp] + Malonyl-[acyl-carrier protein] => 3-Oxohexanoyl-[acp]. Butyryl-[acp] + Malonyl-[acyl-carrier protein] <=> 3-Oxohexanoyl-[acp] + CO2 + Acyl-carrier protein (R04952, EC 2.3.1.179). Catalysed by 3-oxoacyl-[acyl-carrier-protein] synthase II: fabF.
Step 6: 3-Oxohexanoyl-[acp] => (3R)-3-Hydroxyhexanoyl-[acyl-carrier protein]. (3R)-3-Hydroxyhexanoyl-[acyl-carrier protein] + NADP+ <=> 3-Oxohexanoyl-[acp] + NADPH + H+ (R04953, EC 1.1.1.100). Catalysed by 3-oxoacyl-[acyl-carrier protein] reductase: NCDO2118_0099, NCDO2118_0790, NCDO2118_0809, fabG.
Step 7: (3R)-3-Hydroxyhexanoyl-[acyl-carrier protein] => trans-Hex-2-enoyl-[acp]. (3R)-3-Hydroxyhexanoyl-[acyl-carrier protein] <=> trans-Hex-2-enoyl-[acp] + H2O (R04954, EC 4.2.1.59). Catalysed by 3-hydroxyacyl-[acyl-carrier-protein] dehydratase: fabZ1, fabZ2.
Step 8: trans-Hex-2-enoyl-[acp] => Hexanoyl-[acp]. Hexanoyl-[acp] + NAD+ <=> trans-Hex-2-enoyl-[acp] + NADH + H+ (R04955, EC 1.3.1.9). Catalysed by enoyl-[acyl-carrier protein] reductase I: fabl; enoyl-[acyl-carrier protein] reductase II: yseE. Alternatively: Hexanoyl-[acp] + NADP+ <=> trans-Hex-2-enoyl-[acp] + NADPH + H+ (R04956, EC 1.3.1.10). Catalysed by enoyl-[acyl-carrier protein] reductase I: fabl.
Step 9: Hexanoyl-[acp] + Malonyl-[acyl-carrier protein] => 3-Oxooctanoyl-[acp]. Hexanoyl-[acp] + Malonyl-[acyl-carrier protein] <=> 3-Oxooctanoyl-[acp] + CO2 + Acyl-carrier protein (R04957, EC 2.3.1.179). Catalysed by 3-oxoacyl-[acyl-carrier-protein] synthase II: fabF.
Step 10: 3-Oxooctanoyl-[acp] => (3R)-3-Hydroxyoctanoyl-[acyl-carrier protein]. (3R)-3-Hydroxyoctanoyl-[acyl-carrier protein] + NADP+ <=> 3-Oxooctanoyl-[acp] + NADPH + H+ (R04536, EC 1.1.1.100). Catalysed by 3-oxoacyl-[acyl-carrier protein] reductase: NCDO2118_0099, NCDO2118_0790, NCDO2118_0809, fabG.
Step 11: (3R)-3-Hydroxyoctanoyl-[acyl-carrier protein] => trans-Oct-2-enoyl-[acp]. (3R)-3-Hydroxyoctanoyl-[acyl-carrier protein] <=> trans-Oct-2-enoyl-[acp] + H2O (R04537, EC 4.2.1.59). Catalysed by 3-hydroxyacyl-[acyl-carrier-protein] dehydratase: fabZ1, fabZ2.
Step 12: trans-Oct-2-enoyl-[acp] => Octanoyl-[acp]. Octanoyl-[acp] + NAD+ <=> trans-Oct-2-enoyl-[acp] + NADH + H+ (R04958, EC 1.3.1.9). Catalysed by enoyl-[acyl-carrier protein] reductase I: fabl; enoyl-[acyl-carrier protein] reductase II: yseE. Alternatively: Octanoyl-[acp] + NADP+ <=> trans-Oct-2-enoyl-[acp] + NADPH + H+ (R04959, EC 1.3.1.10). Catalysed by enoyl-[acyl-carrier protein] reductase I: fabl.
Step 13: Octanoyl-[acp] + Malonyl-[acyl-carrier protein] => 3-Oxodecanoyl-[acp]. Octanoyl-[acp] + Malonyl-[acyl-carrier protein] <=> 3-Oxodecanoyl-[acp] + CO2 + Acyl-carrier protein (R04960, EC 2.3.1.179). Catalysed by 3-oxoacyl-[acyl-carrier-protein] synthase II: fabF.
Step 14: 3-Oxodecanoyl-[acp] => (3R)-3-Hydroxydecanoyl-[acyl-carrier protein]. (3R)-3-Hydroxydecanoyl-[acyl-carrier protein] + NADP+ <=> 3-Oxodecanoyl-[acp] + NADPH (R04534, EC 1.1.1.100). Catalysed by 3-oxoacyl-[acyl-carrier protein] reductase: NCDO2118_0099, NCDO2118_0790, NCDO2118_0809, fabG.
Step 15: (3R)-3-Hydroxydecanoyl-[acyl-carrier protein] => trans-Dec-2-enoyl-[acp]. (3R)-3-Hydroxydecanoyl-[acyl-carrier protein] <=> trans-Dec-2-enoyl-[acp] + H2O (R04535, EC 4.2.1.59). Catalysed by 3-hydroxyacyl-[acyl-carrier-protein] dehydratase: fabZ1, fabZ2.
Step 16: trans-Dec-2-enoyl-[acp] => Decanoyl-[acp]. Decanoyl-[acp] + NAD+ <=> trans-Dec-2-enoyl-[acp] + NADH + H+ (R04961, EC 1.3.1.9). Catalysed by enoyl-[acyl-carrier protein] reductase I: fabl; enoyl-[acyl-carrier protein] reductase II: yseE. Alternatively: Decanoyl-[acp] + NADP+ <=> trans-Dec-2-enoyl-[acp] + NADPH + H+ (R04962, EC 1.3.1.10). Catalysed by enoyl-[acyl-carrier protein] reductase I: fabl.
Step 17: Decanoyl-[acp] + Malonyl-[acyl-carrier protein] => 3-Oxododecanoyl-[acp]. Decanoyl-[acp] + Malonyl-[acyl-carrier protein] <=> 3-Oxododecanoyl-[acp] + CO2 + Acyl-carrier protein (R04963, EC 2.3.1.179). Catalysed by 3-oxoacyl-[acyl-carrier-protein] synthase II: fabF.
Step 18: 3-Oxododecanoyl-[acp] => (3R)-3-Hydroxydodecanoyl-[acyl-carrier protein]. (3R)-3-Hydroxydodecanoyl-[acyl-carrier protein] + NADP+ <=> 3-Oxododecanoyl-[acp] + NADPH + H+ (R04964, EC 1.1.1.100). Catalysed by 3-oxoacyl-[acyl-carrier protein] reductase: NCDO2118_0099, NCDO2118_0790, NCDO2118_0809, fabG.
Step 19: (3R)-3-Hydroxydodecanoyl-[acyl-carrier protein] => trans-Dodec-2-enoyl-[acp]. (3R)-3-Hydroxydodecanoyl-[acyl-carrier protein] <=> trans-Dodec-2-enoyl-[acp] + H2O (R04965, EC 4.2.1.59). Catalysed by 3-hydroxyacyl-[acyl-carrier-protein] dehydratase: fabZ1, fabZ2.
Step 20: trans-Dodec-2-enoyl-[acp] => Dodecanoyl-[acyl-carrier protein]. Dodecanoyl-[acyl-carrier protein] + NAD+ <=> trans-Dodec-2-enoyl-[acp] + NADH + H+ (R04724, EC 1.3.1.9). Catalysed by enoyl-[acyl-carrier protein] reductase I: fabl; enoyl-[acyl-carrier protein] reductase II: yseE. Alternatively: Dodecanoyl-[acyl-carrier protein] + NADP+ <=> trans-Dodec-2-enoyl-[acp] + NADPH + H+ (R04725, EC 1.3.1.10). Catalysed by enoyl-[acyl-carrier protein] reductase I: fabl.
Step 21: Dodecanoyl-[acyl-carrier protein] + Malonyl-[acyl-carrier protein] => 3-Oxotetradecanoyl-[acp]. Dodecanoyl-[acyl-carrier protein] + Malonyl-[acyl-carrier protein] <=> 3-Oxotetradecanoyl-[acp] + CO2 + Acyl-carrier protein (R04726, EC 2.3.1.179). Catalysed by 3-oxoacyl-[acyl-carrier-protein] synthase II: fabF.
Step 22: 3-Oxotetradecanoyl-[acp] => (3R)-3-Hydroxytetradecanoyl-[acyl-carrier protein]. (3R)-3-Hydroxytetradecanoyl-[acyl-carrier protein] + NADP+ <=> 3-Oxotetradecanoyl-[acp] + NADPH + H+ (R04566, EC 1.1.1.100). Catalysed by 3-oxoacyl-[acyl-carrier protein] reductase: NCDO2118_0099, NCDO2118_0790, NCDO2118_0809, fabG.
Step 23: (3R)-3-Hydroxytetradecanoyl-[acyl-carrier protein] => trans-Tetradec-2-enoyl-[acp]. (3R)-3-Hydroxytetradecanoyl-[acyl-carrier protein] <=> trans-Tetradec-2-enoyl-[acp] + H2O (R04568, EC 4.2.1.59). Catalysed by 3-hydroxyacyl-[acyl-carrier-protein] dehydratase: fabZ1, fabZ2.
Step 24: trans-Tetradec-2-enoyl-[acp] => Tetradecanoyl-[acp]. Tetradecanoyl-[acp] + NAD+ <=> trans-Tetradec-2-enoyl-[acp] + NADH + H+ (R04966, EC 1.3.1.9). Catalysed by enoyl-[acyl-carrier protein] reductase I: fabl; enoyl-[acyl-carrier protein] reductase II: yseE. Alternatively: Tetradecanoyl-[acp] + NADP+ <=> trans-Tetradec-2-enoyl-[acp] + NADPH + H+ (R04967, EC 1.3.1.10). Catalysed by enoyl-[acyl-carrier protein] reductase I: fabl.
Step 25: Tetradecanoyl-[acp] + Malonyl-[acyl-carrier protein] => 3-Oxohexadecanoyl-[acp]. Tetradecanoyl-[acp] + Malonyl-[acyl-carrier protein] <=> 3-Oxohexadecanoyl-[acp] + CO2 + Acyl-carrier protein (R04968, EC 2.3.1.179). Catalysed by 3-oxoacyl-[acyl-carrier-protein] synthase II: fabF.
Step 26: 3-Oxohexadecanoyl-[acp] => (3R)-3-Hydroxypalmitoyl-[acyl-carrier protein]. (3R)-3-Hydroxypalmitoyl-[acyl-carrier protein] + NADP+ <=> 3-Oxohexadecanoyl-[acp] + NADPH + H+ (R04543, EC 1.1.1.100). Catalysed by 3-oxoacyl-[acyl-carrier protein] reductase: NCDO2118_0099, NCDO2118_0790, NCDO2118_0809, fabG.
Step 27: (3R)-3-Hydroxypalmitoyl-[acyl-carrier protein] => trans-Hexadec-2-enoyl-[acp]. (3R)-3-Hydroxypalmitoyl-[acyl-carrier protein] <=> trans-Hexadec-2-enoyl-[acp] + H2O (R04544, EC 4.2.1.59). Catalysed by 3-hydroxyacyl-[acyl-carrier-protein] dehydratase: fabZ1, fabZ2.
Step 28: trans-Hexadec-2-enoyl-[acp] => Hexadecanoyl-[acp]. Hexadecanoyl-[acp] + NAD+ <=> trans-Hexadec-2-enoyl-[acp] + NADH + H+ (R04969, EC 1.3.1.9). Catalysed by enoyl-[acyl-carrier protein] reductase I: fabl; enoyl-[acyl-carrier protein] reductase II: yseE. Alternatively: Hexadecanoyl-[acp] + NADP+ <=> trans-Hexadec-2-enoyl-[acp] + NADPH + H+ (R04970, EC 1.3.1.10). Catalysed by enoyl-[acyl-carrier protein] reductase I: fabl.

Reaction sequence 2 (genes listed for only part of it):
Step 1: Acetyl-CoA => Malonyl-CoA. ATP + Acetyl-CoA + HCO3- <=> ADP + Orthophosphate + Malonyl-CoA (R00742, EC 6.4.1.2). Catalysed by acetyl-CoA carboxylase, biotin carboxylase subunit: accC (NCDO2118_0794); acetyl-CoA carboxylase carboxyl transferase subunit alpha: accA (NCDO2118_0796); acetyl-CoA carboxylase carboxyl transferase subunit beta: accD (NCDO2118_0795); acetyl-CoA carboxylase biotin carboxyl carrier protein: accB (NCDO2118_0792).
Step 2: Malonyl-CoA => Malonyl-[acyl-carrier protein]. Malonyl-CoA + Acyl-carrier protein <=> CoA + Malonyl-[acyl-carrier protein] (R01626, EC 2.3.1.39). Catalysed by [acyl-carrier-protein] S-malonyltransferase: fabD (NCDO2118_0789), pksA (NCDO2118_1188).
Step 3: From the substrate of step 1: Acetyl-CoA => Acetyl-[acyl-carrier protein]. Reaction R01624. No gene is listed for this step.
Step 4: Acetyl-[acyl-carrier protein] + Malonyl-[acyl-carrier protein] => Acetoacetyl-[acp]. Reaction R04355 (fabF), as in step 1 of reaction sequence 1.
Alternative to steps 3-4: Acetyl-CoA + Malonyl-[acyl-carrier protein] => Acetoacetyl-[acp]. Acetyl-CoA + Malonyl-[acyl-carrier protein] <=> Acetoacetyl-[acp] + CoA + CO2 (R10707, EC 2.3.1.180). Catalysed by 3-oxoacyl-[acyl-carrier-protein] synthase III: fabH (NCDO2118_0787).

Further reactions:
3-Oxohexanoyl-CoA <=> Butanoyl-CoA + Acetyl-CoA. Acetyl-CoA + Butanoyl-CoA <=> CoA + 3-Oxohexanoyl-CoA (R01177, EC 2.3.1.9). Catalysed by acetyl-CoA C-acetyltransferase: thiL (NCDO2118_1592), fadA (NCDO2118_1890).
Acetoacetyl-CoA <=> Acetyl-CoA. 2 Acetyl-CoA <=> CoA + Acetoacetyl-CoA (R00238, EC 2.3.1.9). Catalysed by acetyl-CoA C-acetyltransferase: thiL, fadA.
Hexadecanoic acid => Palmitoyl-CoA. ATP + Hexadecanoic acid + CoA <=> AMP + Palmitoyl-CoA + Diphosphate (R01280, EC 6.2.1.3). Catalysed by long-chain-fatty-acid---CoA ligase: NCDO2118_1260, NCDO2118_1889.
Hexadecanoyl-[acp] => 3-Oxostearoyl-[acp]. Hexadecanoyl-[acp] + Malonyl-[acyl-carrier protein] <=> 3-Oxostearoyl-[acp] + Acyl-carrier protein + CO2 (R07762, EC 2.3.1.179). Catalysed by 3-oxoacyl-[acyl-carrier-protein] synthase II: fabF.
3-Oxostearoyl-[acp] => (3R)-3-Hydroxyoctadecanoyl-[acyl-carrier protein]. 3-Oxostearoyl-[acp] + NADPH + H+ <=> (3R)-3-Hydroxyoctadecanoyl-[acyl-carrier protein] + NADP+ (R07763, EC 1.1.1.100). Catalysed by 3-oxoacyl-[acyl-carrier protein] reductase: NCDO2118_0099, NCDO2118_0790, NCDO2118_0809, fabG.
(3R)-3-Hydroxyoctadecanoyl-[acyl-carrier protein] => (2E)-Octadecenoyl-[acp]. (3R)-3-Hydroxyoctadecanoyl-[acyl-carrier protein] <=> (2E)-Octadecenoyl-[acp] + H2O (R07764, EC 2.3.1.-, 4.2.1.-). Catalysed by 3-hydroxyacyl-[acyl-carrier-protein] dehydratase: fabZ1, fabZ2.
(2E)-Octadecenoyl-[acp] => Octadecanoyl-[acyl-carrier protein]. (2E)-Octadecenoyl-[acp] + NADH + H+ <=> Octadecanoyl-[acyl-carrier protein] + NAD+ (R07765, EC 1.3.1.9). Catalysed by enoyl-[acyl-carrier protein] reductase I: fabl; enoyl-[acyl-carrier protein] reductase II: yseE.

Name of this pathway: Fatty acid metabolism - Lactococcus lactis subsp. lactis NCDO 2118
KEGG pathway llx01212
Class: Pathway map

Modules complete in this genome:
beta-Oxidation, acyl-CoA synthesis (M00086)
Fatty acid biosynthesis, initiation (M00082)
Fatty acid biosynthesis, elongation (M00083)
